One subsystem of Burkholderia.gladioli_12_model (LanCong07/maize), a genome-scale metabolic model of Burkholderia gladioli: 11 reactions and 3 genes.
The model file names no subsystems; reactions are grouped by the subsystem or pathway that their identifiers have in BiGG, VMH, KEGG or MetaCyc, so a group may be only a fragment of its pathway.

1. MNXR70450
   H2O + NAD+ + Uracil <=> Barbiturate + H+ + NADH  (cytosol)

2. CTP synthase (glutamine), EC 6.3.4.2
   ATP + L-Glutamine + H2O + UTP => ADP + CTP + L-Glutamate + 2 H+ + Phosphate  (cytosol)
   Genes: bin2_SPAdes_re_assembly_contigs_fa_49
   Rhea 26426, 26427; KEGG R00573; MetaNetX MNXR96945

3. Dihydoorotic acid dehydrogenase (quinone8)
   (S)-Dihydroorotate + Ubiquinone-8 => Orotate + Ubiquinol-8  (cytosol)
   Genes: bin2_SPAdes_re_assembly_contigs_fa_79
   Rhea 28687, 28688; MetaNetX MNXR97418

4. Dihydroorotic acid (menaquinone-8)
   (S)-Dihydroorotate + Menaquinone 8 => Menaquinol 8 + Orotate  (cytosol)
   Genes: bin2_SPAdes_re_assembly_contigs_fa_79
   Rhea 29199, 29200; MetaNetX MNXR97421

5. Fumarate dependent DHORD, EC 1.3.98.1
   (S)-Dihydroorotate + Fumarate => Orotate + Succinate  (cytosol)
   Genes: bin2_SPAdes_re_assembly_contigs_fa_79
   Rhea 30059, 30060; KEGG R01867; MetaNetX MNXR97425

6. Guanylate kinase  GMPdATP, EC 2.7.4.8
   DATP + GMP <=> DADP + GDP  (cytosol)
   MetaNetX MNXR100145

7. Glutamine phosphoribosyldiphosphate amidotransferase, EC 2.4.2.14
   L-Glutamine + H2O + 5-Phospho-alpha-D-ribose 1-diphosphate => L-Glutamate + Diphosphate + 5-Phospho-beta-D-ribosylamine  (cytosol)
   Rhea 14905, 14906; KEGG R01072; MetaNetX MNXR100287

8. Phosphoribosylglycinamide synthase, EC 6.3.4.13
   ATP + Glycine + 5-Phospho-beta-D-ribosylamine <=> ADP + N1-(5-Phospho-D-ribosyl)glycinamide + H+ + Phosphate  (cytosol)
   KEGG R04144; MetaNetX MNXR103139

9. Phosphoribosylglycinamide formyltransferase, EC 2.1.2.2
   10-Formyltetrahydrofolate + N1-(5-Phospho-D-ribosyl)glycinamide <=> N2-Formyl-N1-(5-phospho-D-ribosyl)glycinamide + H+ + 5,6,7,8-Tetrahydrofolate  (cytosol)
   Rhea 15053, 15054; KEGG R04325; MetaNetX MNXR99623

10. Phosphoribosylformylglycinamidine synthase, EC 6.3.5.3
   ATP + N2-Formyl-N1-(5-phospho-D-ribosyl)glycinamide + L-Glutamine + H2O => ADP + 2-(Formamido)-N1-(5-phospho-D-ribosyl)acetamidine + L-Glutamate + 2 H+ + Phosphate  (cytosol)
   Genes: bin2_SPAdes_re_assembly_contigs_fa_69
   Rhea 17129, 17130; MetaNetX MNXR138721

11. GAR transformylase-T, EC 2.1.2.-
   ATP + Formate + N1-(5-Phospho-D-ribosyl)glycinamide => ADP + N2-Formyl-N1-(5-phospho-D-ribosyl)glycinamide + H+ + Phosphate  (cytosol)
   Rhea 24829, 24830; KEGG R06974; MetaNetX MNXR100042

Subsystem: Purine and Pyrimidine Biosynthesis